AGORA2 Escherichia coli C844 97: Fatty acid oxidation
Organism: Escherichia coli C844 97
21 reactions and 23 genes.

1. acetyl-CoA C-acyltransferase (butanoyl-CoA) (r) (ACACT2r), EC 2.3.1.16
   Acetyl-CoA + Butanoyl-CoA <=> 3-Oxohexanoyl-CoA + CoA  (cytosol)
   Genes: (ECC84497_RS00480 or ECC84497_RS12445 or WP_000438747.1 or WP_000531980.1 or ECC84497_RS09935) or (WP_000786542.1 or WP_000656011.1 or ECC84497_RS09935 or ECC84497_RS00480 or ECC84497_RS12445 or ECC84497_RS15050)

2. acetyl-CoA C-acyltransferase (hexanoyl-CoA) (r) (ACACT3r), EC 2.3.1.16
   Acetyl-CoA + Hexanoyl-CoA (n-C6:0CoA) <=> 3-Oxooctanoyl-CoA + CoA  (cytosol)
   Genes: ECC84497_RS12445 or ECC84497_RS00480 or ECC84497_RS09935 or WP_000531980.1 or WP_000438747.1

3. acetyl-CoA C-acyltransferase (octanoyl-CoA) (r) (ACACT4r), EC 2.3.1.16
   Acetyl-CoA + Octanoyl-CoA (n-C8:0CoA) <=> 3-Oxodecanoyl-CoA + CoA  (cytosol)
   Genes: ECC84497_RS00480 or ECC84497_RS12445 or WP_000438747.1 or ECC84497_RS09935 or WP_000531980.1

4. acetyl-CoA C-acyltransferase (decanoyl-CoA) (r) (ACACT5r), EC 2.3.1.16
   Acetyl-CoA + Decanoyl-CoA (n-C10:0CoA) <=> 3-Oxododecanoyl-CoA + CoA  (cytosol)
   Genes: ECC84497_RS00480 or ECC84497_RS12445 or WP_000438747.1 or WP_000531980.1 or ECC84497_RS09935

5. acetyl-CoA C-acyltransferase (dodecanoyl-CoA) (r) (ACACT6r), EC 2.3.1.16
   Acetyl-CoA + Dodecanoyl-CoA (n-C12:0CoA) <=> 3-Oxotetradecanoyl-CoA + CoA  (cytosol)
   Genes: ECC84497_RS12445 or ECC84497_RS00480 or WP_000531980.1 or ECC84497_RS09935 or WP_000438747.1

6. acetyl-CoA C-acyltransferase (tetradecanoyl-CoA) (r) (ACACT7r), EC 2.3.1.16
   Acetyl-CoA + Tetradecanoyl-CoA (n-C14:0CoA) <=> 3-oxopalmitoyl-CoA(4-) + CoA  (cytosol)
   Genes: ECC84497_RS00480 or ECC84497_RS12445 or WP_000438747.1 or WP_000531980.1 or ECC84497_RS09935

7. O-Acylcarnitine acylhydrolase (ACAH)
   H2O + O-Acylcarnitine <=> R total + L-Carnitine + H+  (cytosol)
   Genes: WP_000815417.1 or ECC84497_RS21790

8. crotonobetainyl-CoA: carnitine CoA transferase (CRNCBCT), EC 2.8.3.21
   L-Carnitine + crotonobetainyl-CoA <=> L-Carnitinyl-CoA + crotonobetaine  (cytosol)
   Genes: ECC84497_RS10550

9. Butyrobetainyl-CoA conversion to crotonobetainyl-CoA (BBTCOAOX)
   gamma-butyrobetainyl-CoA + NAD+ <=> crotonobetainyl-CoA + H+ + NADH  (cytosol)

10. Acylcoa Hydrolase, Cis, Cis-11, 14-Eicosadienoyl Coenzyme A (CE4843HYDc)
   cis,cis-11,14-eicosadienoyl-CoA + H2O => CoA + Cis,Cis-11,14-Eicosadienoic Acid + H+  (cytosol)
   Genes: WP_000419072.1 or ECC84497_RS13140 or ECC84497_RS09550

11. (13Z,16Z)-Docosadi-13,16-enoyl-CoA hydrolase (DCOAH)
   (13Z,16Z)-Docosadi-13,16-enoyl-CoA + H2O <=> CoA + 13,16-Docosadienoic acid + 2 H+  (cytosol)
   Genes: ECC84497_RS09550 or ECC84497_RS13140 or WP_000419072.1

12. fatty-acyl-ACP hydrolase (FA80ACPHi), EC 3.1.2.21
   H2O + Octanoyl-ACP (n-C8:0ACP) => acyl carrier protein + H+ + octanoate (n-C8:0)  (cytosol)
   Genes: ECC84497_RS09550 or ECC84497_RS13140 or WP_000419072.1

13. Acetyl Coenzyme A Acp Transacylase (ACOATA), EC 2.3.1.38
   acyl carrier protein + Acetyl-CoA <=> Acetyl-ACP + CoA  (cytosol)
   Genes: ECC84497_RS05590 and ECC84497_RS05570

14. fatty-acyl-ACP hydrolase (FAACPH)
   Decanoyl-ACP (n-C10:0ACP) + H2O <=> acyl carrier protein + caprate + H+  (cytosol)
   Genes: WP_000419072.1 or ECC84497_RS13140 or ECC84497_RS09550

15. Malonyl Coenzyme A-Acp Transacylase (MCOATA), EC 2.3.1.85
   acyl carrier protein + Malonyl-CoA <=> CoA + Malonyl-[acyl-carrier protein]  (cytosol)
   Genes: ECC84497_RS05575

16. (3S)-3-Hydroxyacyl-CoA:NAD+ oxidoreductase (HACLCOAOR)
   (S)-3-Hydroxyacyl-CoA + NAD+ <=> 3-Oxoacyl-CoA + H+ + NADH  (cytosol)
   Genes: ECC84497_RS12450 or ECC84497_RS00475

17. Palmitoyl Coenzyme A Hydrolase (HMR_0366), EC 3.1.2.2
   clupanodonyl CoA + H2O => clupanodonic acid + CoA + H+  (cytosol)
   Genes: WP_000419072.1 or ECC84497_RS13140 or ECC84497_RS09550

18. Palmitoyl Coenzyme A Hydrolase (HMR_0382), EC 3.1.2.2
   11Z,14Z,17Z-Eicosatrienoyl Coenzyme A + H2O => 11,14,17-Eicosatrienoic acid + CoA + H+  (cytosol)
   Genes: ECC84497_RS09550 or ECC84497_RS13140 or WP_000419072.1

19. Palmitoyl Coenzyme A Hydrolase (HMR_0414), EC 3.1.2.2
   adrenyl coenzyme A + H2O => adrenic acid + CoA + H+  (cytosol)
   Genes: ECC84497_RS13140 or WP_000419072.1 or ECC84497_RS09550

20. Palmitoyl-CoA:retinol O-acyltransferase (PCOAAT)
   O2 + Palmitoyl-CoA (n-C16:0CoA) + All-trans-Retinol => Retinyl Palmitate + CoA + H2O  (cytosol)
   Genes: WP_000086709.1 or ECC84497_RS00260 or WP_000583000.1

21. (5-Glutamyl)-Peptide:Amino-Acid 5-Glutamyltransferase Arachidonic Acid Metabolism (r0641), EC 3.4.19.14
   H2O + leukotriene C4(2-) <=> L-glutamate + Leukotriene D4  (cytosol)
   Genes: WP_000513801.1

Genes: ECC84497_RS00480, ECC84497_RS12445, WP_000438747.1, WP_000531980.1, ECC84497_RS09935, WP_000786542.1, WP_000656011.1, ECC84497_RS15050, WP_000815417.1, ECC84497_RS21790, ECC84497_RS05590, ECC84497_RS05570, WP_000419072.1, ECC84497_RS13140, ECC84497_RS09550, ECC84497_RS10550, ECC84497_RS12450, ECC84497_RS00475, ECC84497_RS05575, WP_000086709.1, ECC84497_RS00260, WP_000583000.1, WP_000513801.1